One subsystem of SRR9220406.asm1 (Gibbons-Lab/2021_microbiome_course_data), a genome-scale metabolic model of an organism or community that the file does not name: 21 reactions and 29 genes.
The model file names no subsystems; reactions are grouped by the subsystem or pathway that their identifiers have in BiGG, VMH, KEGG or MetaCyc, so a group may be only a fragment of its pathway.

1. L 3 aminoisobutyrate transaminase
   L-Alanine + (S)-Methylmalonate semialdehyde <-> L-3-Amino-isobutanoate + Pyruvate  (cytosol)
   Genes: k141_174_32

2. 2-aceto-2-hydroxybutanoate synthase, EC 2.2.1.6
   2-Oxobutanoate + H+ + Pyruvate -> (S)-2-Aceto-2-hydroxybutanoate + CO2  (cytosol)
   Genes: k141_113_4 or k141_194_104 or k141_194_105 or k141_81_24 or (k141_113_4 and k141_113_5) or (k141_113_4 and k141_194_105) or (k141_138_7 and k141_138_8) or (k141_152_76 and k141_194_105) or (k141_194_104 and k141_194_105) or (k141_194_105 and k141_81_24)
   Rhea 27654, 27655; KEGG R08648; MetaNetX MNXR95260

3. Ketol-acid reductoisomerase (2-Acetolactate), EC 1.1.1.86
   (S)-2-Aceto-2-hydroxybutanoate + H+ + NADPH <-> (R)-2,3-Dihydroxy-3-methylpentanoate + NADP+  (cytosol)
   Genes: k141_113_10
   Rhea 13493, 13494; MetaNetX MNXR100902

4. Dihydroxy-acid dehydratase (2,3-dihydroxy-3-methylpentanoate), EC 4.2.1.9
   (R)-2,3-Dihydroxy-3-methylpentanoate -> (S)-3-Methyl-2-oxopentanoate + H2O  (cytosol)
   Genes: k141_113_7 or k141_139_240
   Rhea 27694, 27695; KEGG R05070; MetaNetX MNXR97359

5. Isoleucine transaminase, EC 2.6.1.42
   2-Oxoglutarate + L-Isoleucine <-> (S)-3-Methyl-2-oxopentanoate + L-Glutamate  (cytosol)
   Genes: k141_113_6 or k141_54_1
   Rhea 24801, 24802; KEGG R02199; MetaNetX MNXR96228

6. Leucine transaminase, EC 2.6.1.42, 2.6.1.6, 2.6.1.67
   2-Oxoglutarate + L-Leucine <-> 4-Methyl-2-oxopentanoate + L-Glutamate  (cytosol)
   Genes: k141_113_6 or k141_54_1
   Rhea 18321, 18322; KEGG R01090; MetaNetX MNXR96229

7. Leucine transaminase (irreversible), EC 2.6.1.42, 2.6.1.6, 2.6.1.67
   4-Methyl-2-oxopentanoate + L-Glutamate -> 2-Oxoglutarate + L-Leucine  (cytosol)
   Genes: k141_113_6 or k141_84_48
   Rhea 18321, 18322; KEGG R01090; MetaNetX MNXR96229

8. Valine transaminase, EC 2.6.1.42, 2.6.1.6
   2-Oxoglutarate + L-Valine <-> 3-Methyl-2-oxobutanoate + L-Glutamate  (cytosol)
   Genes: k141_113_6 or k141_54_1
   Rhea 24813, 24814; KEGG R01214; MetaNetX MNXR96230

9. 2-isopropylmalate synthase, EC 2.3.3.13
   3-Methyl-2-oxobutanoate + Acetyl-CoA + H2O -> 3-Carboxy-3-hydroxy-4-methylpentanoate + CoA + H+  (cytosol)
   Genes: k141_194_102
   Rhea 21524, 21525; KEGG R01213; MetaNetX MNXR100879

10. 2-isopropylmalate hydratase, EC 4.2.1.33
   2-Isopropylmaleate + H2O <-> 3-Carboxy-3-hydroxy-4-methylpentanoate  (cytosol)
   Genes: k141_194_100 or k141_194_99 or (k141_194_100 and k141_194_99)
   Rhea 16293, 16294; KEGG R03968; MetaNetX MNXR100826

11. Valine-pyruvate aminotransferase, EC 2.6.1.66
   3-Methyl-2-oxobutanoate + L-Alanine <-> Pyruvate + L-Valine  (cytosol)
   Genes: k141_43_27
   Rhea 22912, 22913; KEGG R01215; MetaNetX MNXR105217

12. Acetolactate synthase, EC 2.2.1.6
   H+ + 2 Pyruvate -> (S)-2-Acetolactate + CO2  (cytosol)
   Genes: k141_113_4 or k141_113_8 or k141_194_104 or k141_194_105 or k141_81_24 or (k141_113_4 and k141_113_5) or (k141_113_4 and k141_194_105) or (k141_138_7 and k141_138_8) or (k141_152_76 and k141_194_105) or (k141_194_104 and k141_194_105)
   Rhea 25249, 25250; KEGG R00226; MetaNetX MNXR95271

13. Ketol-acid reductoisomerase (2,3-dihydroxy-3-methylbutanoate), EC 1.1.1.383, 1.1.1.86
   (R)-2,3-Dihydroxy-3-methylbutanoate + NADP+ <-> (S)-2-Acetolactate + H+ + NADPH  (cytosol)
   Genes: k141_113_10
   Rhea 22068, 22069; KEGG R04439; MetaNetX MNXR97523

14. Dihydroxy-acid dehydratase (2,3-dihydroxy-3-methylbutanoate), EC 4.2.1.9
   (R)-2,3-Dihydroxy-3-methylbutanoate -> 3-Methyl-2-oxobutanoate + H2O  (cytosol)
   Genes: k141_113_7 or k141_139_240
   Rhea 24809, 24810; KEGG R04441; MetaNetX MNXR97358

15. IBHH
   2 methylbutyraldehyde + NADH <-> H+ + Isobutanol + NAD+  (cytosol)
   Genes: k141_26_20 or k141_43_45

16. 3-isopropylmalate dehydrogenase, EC 1.1.1.85
   3-Carboxy-2-hydroxy-4-methylpentanoate + NAD+ -> 3-Carboxy-4-methyl-2-oxopentanoate + H+ + NADH  (cytosol)
   Genes: k141_139_187 or k141_194_101 or k141_22_14
   Rhea 10892, 10893; KEGG R04426; MetaNetX MNXR100878

17. 2-Oxo-4-methyl-3-carboxypentanoate decarboxylation, EC 1.1.1.85
   3-Carboxy-4-methyl-2-oxopentanoate + H+ -> 4-Methyl-2-oxopentanoate + CO2  (cytosol)
   Genes: k141_194_101 or k141_22_14 (can also be spontaneous)
   Rhea 25078, 25079; KEGG R01652; MetaNetX MNXR102180

18. 3-isopropylmalate dehydratase, EC 4.2.1.33
   3-Carboxy-2-hydroxy-4-methylpentanoate <-> 2-Isopropylmaleate + H2O  (cytosol)
   Genes: k141_194_100 or k141_194_99 or (k141_194_100 and k141_194_99)
   Rhea 10676, 10677; KEGG R04001; MetaNetX MNXR100827

19. Isovaleryl CoA synthetase
   3-Methylbutanoic acid + ATP + CoA -> AMP + Isovaleryl-CoA + Diphosphate  (cytosol)
   Genes: k141_139_91

20. L-threonine deaminase, EC 4.3.1.19
   L-Threonine -> 2-Oxobutanoate + Ammonium  (cytosol)
   Genes: k141_106_201 or k141_113_8 or k141_139_202 or k141_168_104 or k141_194_104 or k141_194_105
   Rhea 22108, 22109; KEGG R00996; MetaNetX MNXR104714

21. Isoleucine biosynthesi step i
   2-Oxobutanoate + Hydroxy ethyl Thiamin diphosphate -> (S)-2-Aceto-2-hydroxybutanoate + Thiamine diphosphate  (cytosol)
   Genes: (k141_113_4 and k141_113_5) or (k141_138_7 and k141_138_8) or (k141_194_104 and k141_194_105)
   MetaNetX MNXR105294

Subsystem: Valine, leucine, and isoleucine metabolism